One subsystem of 2015_07_30_model (marichards/methanococcus), a genome-scale metabolic model of an organism or community that the file does not name: 6 reactions and 4 genes.

- ATP + Toxopyrimidine <=> ADP + 4-Amino-5-phosphomethyl-2-methylpyrimidine in the cytosol. ATP:4-amino-5-hydroxymethyl-2-methylpyrimidine 5-phosphotransferase (EC 2.7.1.49), encoded by mmp1639.
- ATP + 4-Amino-5-phosphomethyl-2-methylpyrimidine <=> ADP + 4-Amino-2-methyl-5-diphosphomethylpyrimidine in the cytosol. ATP:4-amino-2-methyl-5-phosphomethylpyrimidine phosphotransferase (EC 2.7.4.7), encoded by mmp1639.
- H + 4-Amino-2-methyl-5-diphosphomethylpyrimidine + 4-Methyl-5-2-phosphoethyl-thiazole <=> PPi + Thiamine_phosphate in the cytosol. 2-Methyl-4-amino-5-hydroxymethylpyrimidine-diphosphate:4-methyl-5- (EC 2.5.1.3), encoded by mmp1139.
- ATP + Thiamine_phosphate <=> ADP + TPP in the cytosol. ATP:thiamin-phosphate phosphotransferase (EC 2.7.4.16), encoded by mmp1124.
- ATP + 4-Methyl-5-2-hydroxyethyl-thiazole <=> ADP + 4-Methyl-5-2-phosphoethyl-thiazole in the cytosol. ATP:4-methyl-5-(2-hydroxyethyl)-thiazole 2-phosphotransferase (EC 2.7.1.50), encoded by mmp1138.
- ATP + Thiamin => ADP + Thiamine_phosphate in the cytosol. ATP:thiamine phosphotransferase (EC 2.7.1.89), no gene assigned.

Subsystem: Thiamin Biosynthesis